A KEGG organism pathway
Organism: Escherichia coli O78:H11:K80 H10407 (ETEC) (Prokaryotes > Bacteria > Enterobacteria > Escherichia)
Genes are placed on KEGG's reference pathway by orthology. The organism may not use every step.

[Reactions]
* Palmitoyl-CoA => 3-Dehydrosphinganine. Palmitoyl-CoA + L-Serine <=> 3-Dehydrosphinganine + CoA + CO2 (R01281, EC 2.3.1.50). Catalysed by serine palmitoyltransferase: ETEC_3252.
* 3-Dehydrosphinganine => Oxidized ceramide. 3-Dehydrosphinganine + Acyl-CoA <=> Oxidized ceramide + CoA (R13552, EC 2.3.1.-). Catalysed by bacterial ceramide synthase: ETEC_3249.
* Oxidized ceramide <=> Dihydroceramide (R13564, EC 1.-.-.-). Catalysed by ceramide reductase: ETEC_3251.
* Digalactosylceramide => Galactosylceramide. Digalactosylceramide + H2O <=> Galactosylceramide + D-Galactose (R04019, EC 3.2.1.22). Catalysed by alpha-galactosidase: ETEC_4427.
* Lactosylceramide => Glucosylceramide. Lactosylceramide + H2O <=> Glucosylceramide + D-Galactose (R03355, EC 3.2.1.23). Catalysed by beta-galactosidase: ETEC_0400.
* alpha-D-Galactosyl-(1->4)-beta-D-galactosyl-(1->4)-beta-D-glucosyl-(1<->1)-ceramide => Lactosylceramide. alpha-D-Galactosyl-(1->4)-beta-D-galactosyl-(1->4)-beta-D-glucosyl-(1<->1)-ceramide + H2O <=> D-Galactose + Lactosylceramide (R03618, EC 3.2.1.22). Catalysed by alpha-galactosidase: ETEC_4427.

The pathway described above: Sphingolipid metabolism - Escherichia coli O78:H11:K80 H10407 (ETEC)
KEGG pathway elh00600
Class: Metabolism > Lipid metabolism
